Pathway: Homologous recombination - Salmonella enterica subsp. enterica serovar Paratyphi B
KEGG pathway spq03440
Organism: Salmonella enterica subsp. enterica serovar Paratyphi B (Prokaryotes > Bacteria > Enterobacteria > Salmonella)
Projected from a reference pathway through KEGG orthologs, so not all of it need apply to this organism.
Class: Genetic Information Processing > Replication and repair

Homologous recombination (HR) is essential for the accurate repair of DNA double-strand breaks (DSBs), potentially lethal lesions. HR takes place in the late S-G2 phase of the cell cycle and involves the generation of a single-stranded region of DNA, followed by strand invasion, formation of a Holliday junction, DNA synthesis using the intact strand as a template, branch migration and resolution. It is investigated that RecA/Rad51 family proteins play a central role. The breast cancer susceptibility protein Brca2 and the RecQ helicase BLM (Bloom syndrome mutated) are tumor suppressors that maintain genome integrity, at least in part, through HR.

Genes:
- SPAB_03789: hypothetical protein [K07462; EC 3.1.-.-]
- SPAB_05240: hypothetical protein [K03111]
- SPAB_05351: hypothetical protein [K03111]
- SPAB_04774: hypothetical protein [K03629]
- SPAB_00347: hypothetical protein [K03584]
- SPAB_03086: hypothetical protein [K06187]
- SPAB_03518: hypothetical protein [K03553]
- SPAB_04960: hypothetical protein [K02335; EC 2.7.7.7]
- SPAB_01271: hypothetical protein [K03550]
- SPAB_01272: hypothetical protein [K03551; EC 5.6.2.4]
- SPAB_01266: hypothetical protein [K01159; EC 3.1.21.10]
- SPAB_04645: hypothetical protein [K03655; EC 5.6.2.4]
- SPAB_03725: hypothetical protein [K03582; EC 3.1.11.5]
- SPAB_03727: hypothetical protein [K03583; EC 3.1.11.5]
- SPAB_03724: hypothetical protein [K03581; EC 3.1.11.5]
- SPAB_00295: hypothetical protein [K02337; EC 2.7.7.7]
- SPAB_04776: hypothetical protein [K02338; EC 2.7.7.7]
- SPAB_03088: hypothetical protein [K02343; EC 2.7.7.7]
- SPAB_02904: hypothetical protein [K02340; EC 2.7.7.7]
- SPAB_02322: hypothetical protein [K02341; EC 2.7.7.7]
- SPAB_03350: hypothetical protein [K02342; EC 2.7.7.7]
- SPAB_01293: hypothetical protein [K02345; EC 2.7.7.7]
- SPAB_05634: hypothetical protein [K02339; EC 2.7.7.7]
- SPAB_05734: hypothetical protein [K02344; EC 2.7.7.7]
- SPAB_05073: hypothetical protein [K04066; EC 5.6.2.4]
- SPAB_05527: hypothetical protein [K02686]
- SPAB_03092: hypothetical protein [K04067]
- SPAB_05718: hypothetical protein [K02317]
